2807624.3 (emmamglass/PATHGENN): Inositol phosphate metabolism
Organism: Staphylococcus sp. SM9054
3 reactions and 4 genes.
The model file names no subsystems; reactions are grouped by the subsystem or pathway that their identifiers have in BiGG, VMH, KEGG or MetaCyc, so a group may be only a fragment of its pathway.
Identifiers like pswu:SY83_02090 are KEGG genes, often of other species, which seem to stand in for this genome's matching genes.

1. D-Chiro-Inositol:Nad+ Oxidoreductase (rxn16798_c), EC 1.1.1.18, 1.1.1.369
   (+)-chiro-inositol + NAD <-> (2R,3R,4S,5S,6R)-2,3,4,5,6-pentahydroxycyclohexanone + NADH + H+  (cytosol)
   Genes: pswu:SY83_02090 or muh:HYN43_022425

2. 1D-myo-Inositol 1-phosphate phosphohydrolase (rxn30897_c), EC 3.1.3.25
   Inositol 1-phosphate + H2O -> Phosphate + L-Inositol  (cytosol)
   Genes: sav:SAV2311 or sam:MW0990

3. 1D-myo-Inositol 4-phosphate phosphohydrolase (rxn28169_c), EC 3.1.3.25
   Inositol 4-phosphate + H2O -> Phosphate + L-Inositol  (cytosol)
   Genes: sav:SAV2311 or sam:MW0990

Genes: pswu:SY83_02090, muh:HYN43_022425, sav:SAV2311, sam:MW0990